comModel (ruirnunes/MicrobialCommunity): Transport (part 3 of 3)
Organism: an organism or community that the file does not name
277 reactions and 55 genes.
The model file names no subsystems; reactions are grouped by the subsystem or pathway that their identifiers have in BiGG, VMH, KEGG or MetaCyc, so a group may be only a fragment of its pathway.

209. 1.0 10-Formyltetrahydrofolate (extr) + 1.0 H+ (extr) => 1.0 H+ (cytop) + 1.0 10-Formyltetrahydrofolate (cytop) (TO1000201_CYTMEM__cytmem_aferrooxidans)
   H+ [extracellular environment] + 10-Formyltetrahydrofolate [extracellular environment] => 10-Formyltetrahydrofolate [cytoplasmic] + H+ [cytoplasmic]
   Genes: Afer_0867_aferrooxidans

210. 1.0 Orthophosphate (cytop) <=> 1.0 Orthophosphate (extr) (TR0000009_CYTMEM__cytmem_aferrooxidans)
   Orthophosphate [cytoplasmic] <=> Orthophosphate [extracellular environment]
   Genes: Afer_1960_aferrooxidans

211. 1.0 L-Glutamate (extr) + 1.0 H+ (extr) => 1.0 L-Glutamate (cytop) + 1.0 H+ (cytop) (TO1000023_CYTMEM__cytmem_aferrooxidans)
   L-Glutamate [extracellular environment] + H+ [extracellular environment] => L-Glutamate [cytoplasmic] + H+ [cytoplasmic]
   Genes: Afer_0948_aferrooxidans or Afer_1213_aferrooxidans

212. 1.0 5-Methyltetrahydrofolate (extr) + 1.0 H+ (extr) => 1.0 H+ (cytop) + 1.0 5-Methyltetrahydrofolate (cytop) (TO1000345_CYTMEM__cytmem_aferrooxidans)
   H+ [extracellular environment] + 5-Methyltetrahydrofolate [extracellular environment] => 5-Methyltetrahydrofolate [cytoplasmic] + H+ [cytoplasmic]
   Genes: Afer_0867_aferrooxidans

213. 1.0 D-Alanyl-D-alanine (ext) => 1.0 D-Alanyl-D-alanine (perip) (TO3000701_CYTMEM_outer__outme_acaldus)
   D-Alanyl-D-alanine [extracellular environment] => D-Alanyl-D-alanine [periplasmic]
   Genes: Atc_0869_acaldus

214. 1.0 H2O (cytop) + 1.0 ATP (cytop) + 1.0 D-Alanyl-D-alanine (perip) => 1.0 ADP (cytop) + 1.0 Orthophosphate (cytop) + 1.0 D-Alanyl-D-alanine (cytop) (TO3000701_CYTMEM__cytmem_acaldus)
   D-Alanyl-D-alanine [periplasmic] + ATP [cytoplasmic] + H2O [cytoplasmic] => ADP [cytoplasmic] + Orthophosphate [cytoplasmic] + D-Alanyl-D-alanine [cytoplasmic]
   Genes: Atc_0869_acaldus

215. 1.0 H2O (cytop) + 1.0 ATP (cytop) + 1.0 D-Alanyl-D-alanine (cytop) => 1.0 ADP (cytop) + 1.0 Orthophosphate (cytop) + 1.0 D-Alanyl-D-alanine (perip) (TI3000267_CYTMEM__cytmem_acaldus)
   ATP [cytoplasmic] + H2O [cytoplasmic] + D-Alanyl-D-alanine [cytoplasmic] => D-Alanyl-D-alanine [periplasmic] + ADP [cytoplasmic] + Orthophosphate [cytoplasmic]
   Genes: Atc_0869_acaldus

216. 1.0 D-Alanyl-D-alanine (perip) => 1.0 D-Alanyl-D-alanine (ext) (TI3000267_CYTMEM_outer__outme_acaldus)
   D-Alanyl-D-alanine [periplasmic] => D-Alanyl-D-alanine [extracellular environment]
   Genes: Atc_0869_acaldus

217. 1.0 H2O (cytop) + 1.0 ATP (cytop) + 1.0 D-Alanyl-D-alanine (extr) => 1.0 ADP (cytop) + 1.0 Orthophosphate (cytop) + 1.0 D-Alanyl-D-alanine (cytop) (TO3000701_CYTMEM__cytmem_aferrooxidans)
   ATP [cytoplasmic] + H2O [cytoplasmic] + D-Alanyl-D-alanine [extracellular environment] => ADP [cytoplasmic] + Orthophosphate [cytoplasmic] + D-Alanyl-D-alanine [cytoplasmic]
   Genes: Afer_2029_aferrooxidans

218. 1.0 H2O (cytop) + 1.0 ATP (cytop) + 1.0 D-Alanyl-D-alanine (cytop) => 1.0 ADP (cytop) + 1.0 Orthophosphate (cytop) + 1.0 D-Alanyl-D-alanine (extr) (TI3000267_CYTMEM__cytmem_aferrooxidans)
   ATP [cytoplasmic] + H2O [cytoplasmic] + D-Alanyl-D-alanine [cytoplasmic] => ADP [cytoplasmic] + Orthophosphate [cytoplasmic] + D-Alanyl-D-alanine [extracellular environment]
   Genes: Afer_2029_aferrooxidans

219. 1.0 Cys-Gly (perip)  => 1.0 Cys-Gly (ext) (TI3000243_CYTMEM_outer__outme_acaldus)
   Cys-Gly [periplasmic] => Cys-Gly [extracellular environment]
   Genes: Atc_0869_acaldus

220. 1.0 Cys-Gly (ext) => 1.0 Cys-Gly (perip) (TO3001805_CYTMEM_outer__outme_acaldus)
   Cys-Gly [extracellular environment] => Cys-Gly [periplasmic]
   Genes: Atc_0869_acaldus

221. 1.0 H2O (cytop) + 1.0 Cys-Gly (perip) + 1.0 ATP (cytop) => 1.0 Cys-Gly (cytop) + 1.0 ADP (cytop) + 1.0 Orthophosphate (cytop) (TO3001805_CYTMEM__cytmem_acaldus)
   Cys-Gly [periplasmic] + ATP [cytoplasmic] + H2O [cytoplasmic] => ADP [cytoplasmic] + Cys-Gly [cytoplasmic] + Orthophosphate [cytoplasmic]
   Genes: Atc_0869_acaldus

222. 1.0 H2O (cytop) + 1.0 Cys-Gly (cytop) + 1.0 ATP (cytop) => 1.0 Cys-Gly (perip) + 1.0 ADP (cytop) + 1.0 Orthophosphate (cytop) (TI3000243_CYTMEM__cytmem_acaldus)
   Cys-Gly [cytoplasmic] + ATP [cytoplasmic] + H2O [cytoplasmic] => Cys-Gly [periplasmic] + ADP [cytoplasmic] + Orthophosphate [cytoplasmic]
   Genes: Atc_0869_acaldus

223. 1.0 H2O (cytop) + 1.0 ATP (cytop) + 1.0 Cys-Gly (extr) => 1.0 Cys-Gly (cytop) + 1.0 ADP (cytop) + 1.0 Orthophosphate (cytop) (TO3001805_CYTMEM__cytmem_aferrooxidans)
   Cys-Gly [extracellular environment] + ATP [cytoplasmic] + H2O [cytoplasmic] => ADP [cytoplasmic] + Cys-Gly [cytoplasmic] + Orthophosphate [cytoplasmic]
   Genes: Afer_2029_aferrooxidans

224. 1.0 H2O (cytop) + 1.0 Cys-Gly (cytop) + 1.0 ATP (cytop) => 1.0 Cys-Gly (extr) + 1.0 ADP (cytop) + 1.0 Orthophosphate (cytop) (TI3000243_CYTMEM__cytmem_aferrooxidans)
   Cys-Gly [cytoplasmic] + ATP [cytoplasmic] + H2O [cytoplasmic] => ADP [cytoplasmic] + Cys-Gly [extracellular environment] + Orthophosphate [cytoplasmic]
   Genes: Afer_2029_aferrooxidans

225. 1.0 H2O (cytop) + 1.0 gamma-L-Glutamyl-L-cysteine (cytop) + 1.0 ATP (cytop) => 1.0 gamma-L-Glutamyl-L-cysteine (perip) + 1.0 ADP (cytop) + 1.0 Orthophosphate (cytop) (TI3000207_CYTMEM__cytmem_acaldus)
   gamma-L-Glutamyl-L-cysteine [cytoplasmic] + ATP [cytoplasmic] + H2O [cytoplasmic] => gamma-L-Glutamyl-L-cysteine [periplasmic] + ADP [cytoplasmic] + Orthophosphate [cytoplasmic]
   Genes: Atc_0869_acaldus

226. 1.0 H2O (cytop) + 1.0 gamma-L-Glutamyl-L-cysteine (perip) + 1.0 ATP (cytop) => 1.0 gamma-L-Glutamyl-L-cysteine (cytop) + 1.0 ADP (cytop) + 1.0 Orthophosphate (cytop) (TO3001770_CYTMEM__cytmem_acaldus)
   gamma-L-Glutamyl-L-cysteine [periplasmic] + ATP [cytoplasmic] + H2O [cytoplasmic] => ADP [cytoplasmic] + gamma-L-Glutamyl-L-cysteine [cytoplasmic] + Orthophosphate [cytoplasmic]
   Genes: Atc_0869_acaldus

227. 1.0 gamma-L-Glutamyl-L-cysteine (perip)  => 1.0 gamma-L-Glutamyl-L-cysteine (ext) (TI3000207_CYTMEM_outer__outme_acaldus)
   gamma-L-Glutamyl-L-cysteine [periplasmic] => gamma-L-Glutamyl-L-cysteine [extracellular environment]
   Genes: Atc_0869_acaldus

228. 1.0 gamma-L-Glutamyl-L-cysteine (ext) => 1.0 gamma-L-Glutamyl-L-cysteine (perip) (TO3001770_CYTMEM_outer__outme_acaldus)
   gamma-L-Glutamyl-L-cysteine [extracellular environment] => gamma-L-Glutamyl-L-cysteine [periplasmic]
   Genes: Atc_0869_acaldus

229. 1.0 H2O (cytop) + 1.0 gamma-L-Glutamyl-L-cysteine (extr) + 1.0 ATP (cytop) => 1.0 gamma-L-Glutamyl-L-cysteine (cytop) + 1.0 ADP (cytop) + 1.0 Orthophosphate (cytop) (TO3001770_CYTMEM__cytmem_aferrooxidans)
   gamma-L-Glutamyl-L-cysteine [extracellular environment] + ATP [cytoplasmic] + H2O [cytoplasmic] => ADP [cytoplasmic] + gamma-L-Glutamyl-L-cysteine [cytoplasmic] + Orthophosphate [cytoplasmic]
   Genes: Afer_2029_aferrooxidans

230. 1.0 H2O (cytop) + 1.0 gamma-L-Glutamyl-L-cysteine (cytop) + 1.0 ATP (cytop) => 1.0 gamma-L-Glutamyl-L-cysteine (extr) + 1.0 ADP (cytop) + 1.0 Orthophosphate (cytop) (TI3000207_CYTMEM__cytmem_aferrooxidans)
   gamma-L-Glutamyl-L-cysteine [cytoplasmic] + ATP [cytoplasmic] + H2O [cytoplasmic] => ADP [cytoplasmic] + Orthophosphate [cytoplasmic] + gamma-L-Glutamyl-L-cysteine [extracellular environment]
   Genes: Afer_2029_aferrooxidans

231. Oxygen (cytop) + 8 H+ (cytop) + 4 Ferrocytochrome c (cytop) => 2 H2O (cytop) + 4 H+ (perip) + 4 Ferricytochrome c (cytop) (R00082__cytop_acaldus)
   Oxygen [cytoplasmic] + 4 Ferrocytochrome c [cytoplasmic] + 8 H+ [cytoplasmic] => 4 Ferricytochrome c [cytoplasmic] + 4 H+ [periplasmic] + 2 H2O [cytoplasmic]

232. 4 H+ (cytop) + Ferricytochrome c (cytop) + Ubiquinol-8 (cytop) => Ubiquinone-8 (cytop) + 6 H+ (perip) + Ferrocytochrome c (cytop) (7_1_1_8__cytop_acaldus)
   Ferricytochrome c [cytoplasmic] + Ubiquinol-8 [cytoplasmic] + 4 H+ [cytoplasmic] => Ubiquinone-8 [cytoplasmic] + Ferrocytochrome c [cytoplasmic] + 6 H+ [periplasmic]

233. 1.0 H2O (cytop) + 1.0 ATP (cytop) + 1.0 Acetyl adenylate (extr) => 1.0 Acetyl adenylate (cytop) + 1.0 ADP (cytop) + 1.0 Orthophosphate (cytop) (TO3000891_CYTMEM__cytmem_aferrooxidans)
   Acetyl adenylate [extracellular environment] + ATP [cytoplasmic] + H2O [cytoplasmic] => ADP [cytoplasmic] + Acetyl adenylate [cytoplasmic] + Orthophosphate [cytoplasmic]
   Genes: Afer_2029_aferrooxidans

234. 1.0 H2O (cytop) + 1.0 ATP (cytop) + 1.0 Acetyl adenylate (cytop) => 1.0 ADP (cytop) + 1.0 Acetyl adenylate (extr) + 1.0 Orthophosphate (cytop) (TI3000535_CYTMEM__cytmem_aferrooxidans)
   Acetyl adenylate [cytoplasmic] + ATP [cytoplasmic] + H2O [cytoplasmic] => Acetyl adenylate [extracellular environment] + ADP [cytoplasmic] + Orthophosphate [cytoplasmic]
   Genes: Afer_2029_aferrooxidans

235. 1.0 H2O (cytop) + 1.0 Farnesoic acid (extr) + 1.0 ATP (cytop) => 1.0 Farnesoic acid (cytop) + 1.0 ADP (cytop) + 1.0 Orthophosphate (cytop) (TO3000918_CYTMEM__cytmem_aferrooxidans)
   Farnesoic acid [extracellular environment] + ATP [cytoplasmic] + H2O [cytoplasmic] => ADP [cytoplasmic] + Orthophosphate [cytoplasmic] + Farnesoic acid [cytoplasmic]
   Genes: Afer_2029_aferrooxidans

236. 1.0 H2O (cytop) + 1.0 Farnesoic acid (cytop) + 1.0 ATP (cytop) => 1.0 Farnesoic acid (extr) + 1.0 ADP (cytop) + 1.0 Orthophosphate (cytop) (TI3000562_CYTMEM__cytmem_aferrooxidans)
   ATP [cytoplasmic] + H2O [cytoplasmic] + Farnesoic acid [cytoplasmic] => ADP [cytoplasmic] + Orthophosphate [cytoplasmic] + Farnesoic acid [extracellular environment]
   Genes: Afer_2029_aferrooxidans

237. 1.0 H2O (cytop) + 1.0 Arachidonate (cytop) + 1.0 ATP (cytop) => 1.0 Arachidonate (extr) + 1.0 ADP (cytop) + 1.0 Orthophosphate (cytop) (TI3000493_CYTMEM__cytmem_aferrooxidans)
   Arachidonate [cytoplasmic] + ATP [cytoplasmic] + H2O [cytoplasmic] => Arachidonate [extracellular environment] + ADP [cytoplasmic] + Orthophosphate [cytoplasmic]
   Genes: Afer_2029_aferrooxidans

238. 1.0 H2O (cytop) + 1.0 Arachidonate (extr) + 1.0 ATP (cytop) => 1.0 Arachidonate (cytop) + 1.0 ADP (cytop) + 1.0 Orthophosphate (cytop) (TO3000847_CYTMEM__cytmem_aferrooxidans)
   Arachidonate [extracellular environment] + ATP [cytoplasmic] + H2O [cytoplasmic] => Arachidonate [cytoplasmic] + ADP [cytoplasmic] + Orthophosphate [cytoplasmic]
   Genes: Afer_2029_aferrooxidans

239. 1.0 H2O (cytop) + 1.0 ATP (cytop) + 1.0 (9Z)-Octadecenoic acid (extr) => 1.0 (9Z)-Octadecenoic acid (cytop) + 1.0 ADP (cytop) + 1.0 Orthophosphate (cytop) (TO3000858_CYTMEM__cytmem_aferrooxidans)
   ATP [cytoplasmic] + H2O [cytoplasmic] + (9Z)-Octadecenoic acid [extracellular environment] => (9Z)-Octadecenoic acid [cytoplasmic] + ADP [cytoplasmic] + Orthophosphate [cytoplasmic]
   Genes: Afer_2029_aferrooxidans

240. 1.0 H2O (cytop) + 1.0 ATP (cytop) + 1.0 (9Z)-Octadecenoic acid (cytop) => 1.0 ADP (cytop) + 1.0 Orthophosphate (cytop) + 1.0 (9Z)-Octadecenoic acid (extr) (TI3000504_CYTMEM__cytmem_aferrooxidans)
   (9Z)-Octadecenoic acid [cytoplasmic] + ATP [cytoplasmic] + H2O [cytoplasmic] => ADP [cytoplasmic] + Orthophosphate [cytoplasmic] + (9Z)-Octadecenoic acid [extracellular environment]
   Genes: Afer_2029_aferrooxidans

241. 1.0 H2O (cytop) + 1.0 (4Z,7Z,10Z,13Z,16Z,19Z)-Docosahexaenoic acid (extr) + 1.0 ATP (cytop) => 1.0 ADP (cytop) + 1.0 Orthophosphate (cytop) + 1.0 (4Z,7Z,10Z,13Z,16Z,19Z)-Docosahexaenoic acid (cytop) (TO3000828_CYTMEM__cytmem_aferrooxidans)
   (4Z,7Z,10Z,13Z,16Z,19Z)-Docosahexaenoic acid [extracellular environment] + ATP [cytoplasmic] + H2O [cytoplasmic] => (4Z,7Z,10Z,13Z,16Z,19Z)-Docosahexaenoic acid [cytoplasmic] + ADP [cytoplasmic] + Orthophosphate [cytoplasmic]
   Genes: Afer_2029_aferrooxidans

242. 1.0 H2O (cytop) + 1.0 ATP (cytop) + 1.0 (4Z,7Z,10Z,13Z,16Z,19Z)-Docosahexaenoic acid (cytop) => 1.0 (4Z,7Z,10Z,13Z,16Z,19Z)-Docosahexaenoic acid (extr) + 1.0 ADP (cytop) + 1.0 Orthophosphate (cytop) (TI3000473_CYTMEM__cytmem_aferrooxidans)
   (4Z,7Z,10Z,13Z,16Z,19Z)-Docosahexaenoic acid [cytoplasmic] + ATP [cytoplasmic] + H2O [cytoplasmic] => ADP [cytoplasmic] + Orthophosphate [cytoplasmic] + (4Z,7Z,10Z,13Z,16Z,19Z)-Docosahexaenoic acid [extracellular environment]
   Genes: Afer_2029_aferrooxidans

243. 1.0 H2O (cytop) + 1.0 15(S)-HPETE (cytop) + 1.0 ATP (cytop) => 1.0 ADP (cytop) + 1.0 15(S)-HPETE (extr) + 1.0 Orthophosphate (cytop) (TI3000479_CYTMEM__cytmem_aferrooxidans)
   ATP [cytoplasmic] + H2O [cytoplasmic] + 15(S)-HPETE [cytoplasmic] => ADP [cytoplasmic] + 15(S)-HPETE [extracellular environment] + Orthophosphate [cytoplasmic]
   Genes: Afer_2029_aferrooxidans

244. 1.0 H2O (cytop) + 1.0 ATP (cytop) + 1.0 15(S)-HPETE (extr) => 1.0 15(S)-HPETE (cytop) + 1.0 ADP (cytop) + 1.0 Orthophosphate (cytop) (TO3000834_CYTMEM__cytmem_aferrooxidans)
   15(S)-HPETE [extracellular environment] + ATP [cytoplasmic] + H2O [cytoplasmic] => ADP [cytoplasmic] + Orthophosphate [cytoplasmic] + 15(S)-HPETE [cytoplasmic]
   Genes: Afer_2029_aferrooxidans

245. 1.0 Magnesium cation (cytop) <=> 1.0 Magnesium cation (extr) (TR0000254_CYTMEM__cytmem_aferrooxidans)
   Magnesium cation [cytoplasmic] <=> Magnesium cation [extracellular environment]
   Genes: Afer_1960_aferrooxidans

246. 1.0 Magnesium cation (extr) => 1.0 Magnesium cation (cytop) (TO0000254_CYTMEM__cytmem_aferrooxidans)
   Magnesium cation [extracellular environment] => Magnesium cation [cytoplasmic]
   Genes: Afer_0168_aferrooxidans

247. 1.0 H2O (cytop) + 1.0 ATP (cytop) + 1.0 Icosanoic acid (extr) => 1.0 ADP (cytop) + 1.0 Orthophosphate (cytop) + 1.0 Icosanoic acid (cytop) (TO3001024_CYTMEM__cytmem_aferrooxidans)
   Icosanoic acid [extracellular environment] + ATP [cytoplasmic] + H2O [cytoplasmic] => ADP [cytoplasmic] + Orthophosphate [cytoplasmic] + Icosanoic acid [cytoplasmic]
   Genes: Afer_2029_aferrooxidans

248. 1.0 H2O (cytop) + 1.0 ATP (cytop) + 1.0 Icosanoic acid (cytop) => 1.0 Icosanoic acid (extr) + 1.0 ADP (cytop) + 1.0 Orthophosphate (cytop) (TI3000665_CYTMEM__cytmem_aferrooxidans)
   ATP [cytoplasmic] + H2O [cytoplasmic] + Icosanoic acid [cytoplasmic] => Icosanoic acid [extracellular environment] + ADP [cytoplasmic] + Orthophosphate [cytoplasmic]
   Genes: Afer_2029_aferrooxidans

249. 1.0 H2O (cytop) + 1.0 ATP (cytop) + 1.0 Isoniazid (cytop) => 1.0 ADP (cytop) + 1.0 Orthophosphate (cytop) + 1.0 Isoniazid (extr) (TI3000878_CYTMEM__cytmem_aferrooxidans)
   Isoniazid [cytoplasmic] + ATP [cytoplasmic] + H2O [cytoplasmic] => Isoniazid [extracellular environment] + ADP [cytoplasmic] + Orthophosphate [cytoplasmic]
   Genes: Afer_2029_aferrooxidans

250. 1.0 H2O (cytop) + 1.0 ATP (cytop) + 1.0 Isoniazid (extr) => 1.0 Isoniazid (cytop) + 1.0 ADP (cytop) + 1.0 Orthophosphate (cytop) (TO3001538_CYTMEM__cytmem_aferrooxidans)
   Isoniazid [extracellular environment] + ATP [cytoplasmic] + H2O [cytoplasmic] => ADP [cytoplasmic] + Isoniazid [cytoplasmic] + Orthophosphate [cytoplasmic]
   Genes: Afer_2029_aferrooxidans

251. 1.0 H2O (cytop) + 1.0 Penicillin (cytop) + 1.0 ATP (cytop) => 1.0 Penicillin (extr) + 1.0 ADP (cytop) + 1.0 Orthophosphate (cytop) (TI3000968_CYTMEM__cytmem_aferrooxidans)
   ATP [cytoplasmic] + H2O [cytoplasmic] + Penicillin [cytoplasmic] => ADP [cytoplasmic] + Orthophosphate [cytoplasmic] + Penicillin [extracellular environment]
   Genes: Afer_2029_aferrooxidans

252. 1.0 H2O (cytop) + 1.0 ATP (cytop) + 1.0 Penicillin (extr) => 1.0 Penicillin (cytop) + 1.0 ADP (cytop) + 1.0 Orthophosphate (cytop) (TO3001631_CYTMEM__cytmem_aferrooxidans)
   ATP [cytoplasmic] + H2O [cytoplasmic] + Penicillin [extracellular environment] => ADP [cytoplasmic] + Orthophosphate [cytoplasmic] + Penicillin [cytoplasmic]
   Genes: Afer_2029_aferrooxidans

253. 1.0 H2O (cytop) + 1.0 Linoleate (cytop) + 1.0 ATP (cytop) => 1.0 Linoleate (extr) + 1.0 ADP (cytop) + 1.0 Orthophosphate (cytop) (TI3000599_CYTMEM__cytmem_aferrooxidans)
   Linoleate [cytoplasmic] + ATP [cytoplasmic] + H2O [cytoplasmic] => Linoleate [extracellular environment] + ADP [cytoplasmic] + Orthophosphate [cytoplasmic]
   Genes: Afer_2029_aferrooxidans

254. 1.0 H2O (cytop) + 1.0 Linoleate (extr) + 1.0 ATP (cytop) => 1.0 Linoleate (cytop) + 1.0 ADP (cytop) + 1.0 Orthophosphate (cytop) (TO3000955_CYTMEM__cytmem_aferrooxidans)
   Linoleate [extracellular environment] + ATP [cytoplasmic] + H2O [cytoplasmic] => Linoleate [cytoplasmic] + ADP [cytoplasmic] + Orthophosphate [cytoplasmic]
   Genes: Afer_2029_aferrooxidans

255. 1.0 H2O (cytop) + 1.0 ATP (cytop) + 1.0 L-Asp(4-L-Arg) (extr) => 1.0 ADP (cytop) + 1.0 Orthophosphate (cytop) + 1.0 L-Asp(4-L-Arg) (cytop) (TO3001804_CYTMEM__cytmem_aferrooxidans)
   L-Asp(4-L-Arg) [extracellular environment] + ATP [cytoplasmic] + H2O [cytoplasmic] => ADP [cytoplasmic] + Orthophosphate [cytoplasmic] + L-Asp(4-L-Arg) [cytoplasmic]
   Genes: Afer_2029_aferrooxidans

256. 1.0 H2O (cytop) + 1.0 ATP (cytop) + 1.0 L-Asp(4-L-Arg) (cytop) => 1.0 L-Asp(4-L-Arg) (extr) + 1.0 ADP (cytop) + 1.0 Orthophosphate (cytop) (TI3000242_CYTMEM__cytmem_aferrooxidans)
   ATP [cytoplasmic] + H2O [cytoplasmic] + L-Asp(4-L-Arg) [cytoplasmic] => L-Asp(4-L-Arg) [extracellular environment] + ADP [cytoplasmic] + Orthophosphate [cytoplasmic]
   Genes: Afer_2029_aferrooxidans

257. 1.0 H2O (cytop) + 1.0 ATP (cytop) + 1.0 (9Z,12Z,15Z)-Octadecatrienoic acid (extr) => 1.0 (9Z,12Z,15Z)-Octadecatrienoic acid (cytop) + 1.0 ADP (cytop) + 1.0 Orthophosphate (cytop) (TO3001001_CYTMEM__cytmem_aferrooxidans)
   (9Z,12Z,15Z)-Octadecatrienoic acid [extracellular environment] + ATP [cytoplasmic] + H2O [cytoplasmic] => ADP [cytoplasmic] + (9Z,12Z,15Z)-Octadecatrienoic acid [cytoplasmic] + Orthophosphate [cytoplasmic]
   Genes: Afer_2029_aferrooxidans

258. 1.0 H2O (cytop) + 1.0 ATP (cytop) + 1.0 (9Z,12Z,15Z)-Octadecatrienoic acid (cytop) => 1.0 ADP (cytop) + 1.0 (9Z,12Z,15Z)-Octadecatrienoic acid (extr) + 1.0 Orthophosphate (cytop) (TI3000642_CYTMEM__cytmem_aferrooxidans)
   (9Z,12Z,15Z)-Octadecatrienoic acid [cytoplasmic] + ATP [cytoplasmic] + H2O [cytoplasmic] => (9Z,12Z,15Z)-Octadecatrienoic acid [extracellular environment] + ADP [cytoplasmic] + Orthophosphate [cytoplasmic]
   Genes: Afer_2029_aferrooxidans

259. 1.0 H2O (cytop) + 1.0 ATP (cytop) + 1.0 Choloyl-CoA (extr) => 1.0 Choloyl-CoA (cytop) + 1.0 ADP (cytop) + 1.0 Orthophosphate (cytop) (TO3000487_CYTMEM__cytmem_aferrooxidans)
   Choloyl-CoA [extracellular environment] + ATP [cytoplasmic] + H2O [cytoplasmic] => ADP [cytoplasmic] + Choloyl-CoA [cytoplasmic] + Orthophosphate [cytoplasmic]
   Genes: Afer_2029_aferrooxidans

260. 1.0 H2O (cytop) + 1.0 ATP (cytop) + 1.0 Choloyl-CoA (cytop) => 1.0 ADP (cytop) + 1.0 Orthophosphate (cytop) + 1.0 Choloyl-CoA (extr) (TI3001155_CYTMEM__cytmem_aferrooxidans)
   Choloyl-CoA [cytoplasmic] + ATP [cytoplasmic] + H2O [cytoplasmic] => ADP [cytoplasmic] + Choloyl-CoA [extracellular environment] + Orthophosphate [cytoplasmic]
   Genes: Afer_2029_aferrooxidans

261. 1.0 H2O (cytop) + 1.0 ATP (cytop) + 1.0 (6Z,9Z,12Z)-Octadecatrienoic acid (cytop) => 1.0 (6Z,9Z,12Z)-Octadecatrienoic acid (extr) + 1.0 ADP (cytop) + 1.0 Orthophosphate (cytop) (TI3000589_CYTMEM__cytmem_aferrooxidans)
   (6Z,9Z,12Z)-Octadecatrienoic acid [cytoplasmic] + ATP [cytoplasmic] + H2O [cytoplasmic] => ADP [cytoplasmic] + (6Z,9Z,12Z)-Octadecatrienoic acid [extracellular environment] + Orthophosphate [cytoplasmic]
   Genes: Afer_2029_aferrooxidans

262. 1.0 H2O (cytop) + 1.0 ATP (cytop) + 1.0 (6Z,9Z,12Z)-Octadecatrienoic acid (extr) => 1.0 (6Z,9Z,12Z)-Octadecatrienoic acid (cytop) + 1.0 ADP (cytop) + 1.0 Orthophosphate (cytop) (TO3000945_CYTMEM__cytmem_aferrooxidans)
   (6Z,9Z,12Z)-Octadecatrienoic acid [extracellular environment] + ATP [cytoplasmic] + H2O [cytoplasmic] => ADP [cytoplasmic] + (6Z,9Z,12Z)-Octadecatrienoic acid [cytoplasmic] + Orthophosphate [cytoplasmic]
   Genes: Afer_2029_aferrooxidans

263. 1.0 H2O (cytop) + 1.0 ATP (cytop) + 1.0 Chenodeoxycholoyl-CoA (cytop) => 1.0 ADP (cytop) + 1.0 Orthophosphate (cytop) + 1.0 Chenodeoxycholoyl-CoA (extr) (TI3001182_CYTMEM__cytmem_aferrooxidans)
   Chenodeoxycholoyl-CoA [cytoplasmic] + ATP [cytoplasmic] + H2O [cytoplasmic] => ADP [cytoplasmic] + Chenodeoxycholoyl-CoA [extracellular environment] + Orthophosphate [cytoplasmic]
   Genes: Afer_2029_aferrooxidans

264. 1.0 H2O (cytop) + 1.0 ATP (cytop) + 1.0 Chenodeoxycholoyl-CoA (extr) => 1.0 ADP (cytop) + 1.0 Orthophosphate (cytop) + 1.0 Chenodeoxycholoyl-CoA (cytop) (TO3000514_CYTMEM__cytmem_aferrooxidans)
   Chenodeoxycholoyl-CoA [extracellular environment] + ATP [cytoplasmic] + H2O [cytoplasmic] => Chenodeoxycholoyl-CoA [cytoplasmic] + ADP [cytoplasmic] + Orthophosphate [cytoplasmic]
   Genes: Afer_2029_aferrooxidans

265. 1.0 H2O (cytop) + 1.0 ATP (cytop) + 1.0 (9Z,15Z)-(13S)-12,13-Epoxyoctadeca-9,11,15-trienoic acid (extr) => 1.0 (9Z,15Z)-(13S)-12,13-Epoxyoctadeca-9,11,15-trienoic acid (cytop) + 1.0 ADP (cytop) + 1.0 Orthophosphate (cytop) (TO3000837_CYTMEM__cytmem_aferrooxidans)
   (9Z,15Z)-(13S)-12,13-Epoxyoctadeca-9,11,15-trienoic acid [extracellular environment] + ATP [cytoplasmic] + H2O [cytoplasmic] => ADP [cytoplasmic] + Orthophosphate [cytoplasmic] + (9Z,15Z)-(13S)-12,13-Epoxyoctadeca-9,11,15-trienoic acid [cytoplasmic]
   Genes: Afer_2029_aferrooxidans

266. 1.0 H2O (cytop) + 1.0 (9Z,15Z)-(13S)-12,13-Epoxyoctadeca-9,11,15-trienoic acid (cytop) + 1.0 ATP (cytop) => 1.0 ADP (cytop) + 1.0 Orthophosphate (cytop) + 1.0 (9Z,15Z)-(13S)-12,13-Epoxyoctadeca-9,11,15-trienoic acid (extr) (TI3000482_CYTMEM__cytmem_aferrooxidans)
   ATP [cytoplasmic] + H2O [cytoplasmic] + (9Z,15Z)-(13S)-12,13-Epoxyoctadeca-9,11,15-trienoic acid [cytoplasmic] => (9Z,15Z)-(13S)-12,13-Epoxyoctadeca-9,11,15-trienoic acid [extracellular environment] + ADP [cytoplasmic] + Orthophosphate [cytoplasmic]
   Genes: Afer_2029_aferrooxidans

267. 1.0 H2O (cytop) + 1.0 ATP (cytop) + 1.0 (5Z,8Z,11Z,14Z,17Z)-Icosapentaenoic acid (cytop) => 1.0 (5Z,8Z,11Z,14Z,17Z)-Icosapentaenoic acid (extr) + 1.0 ADP (cytop) + 1.0 Orthophosphate (cytop) (TI3000641_CYTMEM__cytmem_aferrooxidans)
   (5Z,8Z,11Z,14Z,17Z)-Icosapentaenoic acid [cytoplasmic] + ATP [cytoplasmic] + H2O [cytoplasmic] => (5Z,8Z,11Z,14Z,17Z)-Icosapentaenoic acid [extracellular environment] + ADP [cytoplasmic] + Orthophosphate [cytoplasmic]
   Genes: Afer_2029_aferrooxidans

268. 1.0 H2O (cytop) + 1.0 (5Z,8Z,11Z,14Z,17Z)-Icosapentaenoic acid (extr) + 1.0 ATP (cytop) => 1.0 ADP (cytop) + 1.0 Orthophosphate (cytop) + 1.0 (5Z,8Z,11Z,14Z,17Z)-Icosapentaenoic acid (cytop) (TO3001000_CYTMEM__cytmem_aferrooxidans)
   (5Z,8Z,11Z,14Z,17Z)-Icosapentaenoic acid [extracellular environment] + ATP [cytoplasmic] + H2O [cytoplasmic] => ADP [cytoplasmic] + Orthophosphate [cytoplasmic] + (5Z,8Z,11Z,14Z,17Z)-Icosapentaenoic acid [cytoplasmic]
   Genes: Afer_2029_aferrooxidans

269. 1.0 H2O (cytop) + 1.0 ATP (cytop) + 1.0 Octanoic acid (extr) => 1.0 ADP (cytop) + 1.0 Orthophosphate (cytop) + 1.0 Octanoic acid (cytop) (TO3000860_CYTMEM__cytmem_aferrooxidans)
   Octanoic acid [extracellular environment] + ATP [cytoplasmic] + H2O [cytoplasmic] => Octanoic acid [cytoplasmic] + ADP [cytoplasmic] + Orthophosphate [cytoplasmic]
   Genes: Afer_2029_aferrooxidans

270. 1.0 H2O (cytop) + 1.0 ATP (cytop) + 1.0 Octanoic acid (cytop) => 1.0 ADP (cytop) + 1.0 Orthophosphate (cytop) + 1.0 Octanoic acid (extr) (TI3000506_CYTMEM__cytmem_aferrooxidans)
   Octanoic acid [cytoplasmic] + ATP [cytoplasmic] + H2O [cytoplasmic] => ADP [cytoplasmic] + Octanoic acid [extracellular environment] + Orthophosphate [cytoplasmic]
   Genes: Afer_2029_aferrooxidans

271. 1.0 ATP (cytop) + 1.0 CoA (cytop) + 1.0 Octanoic acid (extr) => 1.0 Diphosphate (cytop) + 1.0 Octanoyl-CoA (cytop) + 1.0 AMP (cytop) (TZ5900004_CYTMEM__cytmem_aferrooxidans)
   CoA [cytoplasmic] + Octanoic acid [extracellular environment] + ATP [cytoplasmic] => Diphosphate [cytoplasmic] + AMP [cytoplasmic] + Octanoyl-CoA [cytoplasmic]
   Genes: Afer_1367_aferrooxidans or Afer_1027_aferrooxidans or Afer_1151_aferrooxidans

272. 1.0 H2O (cytop) + 1.0 ATP (cytop) + 1.0 5(S)-HPETE (cytop) => 1.0 ADP (cytop) + 1.0 Orthophosphate (cytop) + 1.0 5(S)-HPETE (extr) (TI3000596_CYTMEM__cytmem_aferrooxidans)
   5(S)-HPETE [cytoplasmic] + ATP [cytoplasmic] + H2O [cytoplasmic] => ADP [cytoplasmic] + Orthophosphate [cytoplasmic] + 5(S)-HPETE [extracellular environment]
   Genes: Afer_2029_aferrooxidans

273. 1.0 H2O (cytop) + 1.0 ATP (cytop) + 1.0 5(S)-HPETE (extr) => 1.0 ADP (cytop) + 1.0 Orthophosphate (cytop) + 1.0 5(S)-HPETE (cytop) (TO3000952_CYTMEM__cytmem_aferrooxidans)
   ATP [cytoplasmic] + H2O [cytoplasmic] + 5(S)-HPETE [extracellular environment] => 5(S)-HPETE [cytoplasmic] + ADP [cytoplasmic] + Orthophosphate [cytoplasmic]
   Genes: Afer_2029_aferrooxidans

274. 1.0 H2O (cytop) + 1.0 ATP (cytop) + 1.0 Dehydroepiandrosterone (extr) => 1.0 ADP (cytop) + 1.0 Orthophosphate (cytop) + 1.0 Dehydroepiandrosterone (cytop) (TO3000622_CYTMEM__cytmem_aferrooxidans)
   ATP [cytoplasmic] + H2O [cytoplasmic] + Dehydroepiandrosterone [extracellular environment] => Dehydroepiandrosterone [cytoplasmic] + ADP [cytoplasmic] + Orthophosphate [cytoplasmic]
   Genes: Afer_2029_aferrooxidans

275. 1.0 H2O (cytop) + 1.0 ATP (cytop) + 1.0 Dehydroepiandrosterone (cytop) => 1.0 ADP (cytop) + 1.0 Orthophosphate (cytop) + 1.0 Dehydroepiandrosterone (extr) (TI3001289_CYTMEM__cytmem_aferrooxidans)
   Dehydroepiandrosterone [cytoplasmic] + ATP [cytoplasmic] + H2O [cytoplasmic] => ADP [cytoplasmic] + Orthophosphate [cytoplasmic] + Dehydroepiandrosterone [extracellular environment]
   Genes: Afer_2029_aferrooxidans

276. 1.0 H2O (cytop) + 1.0 ATP (cytop) + 1.0 Dihomo-gamma-linolenate (extr) => 1.0 Dihomo-gamma-linolenate (cytop) + 1.0 ADP (cytop) + 1.0 Orthophosphate (cytop) (TO3000958_CYTMEM__cytmem_aferrooxidans)
   Dihomo-gamma-linolenate [extracellular environment] + ATP [cytoplasmic] + H2O [cytoplasmic] => Dihomo-gamma-linolenate [cytoplasmic] + ADP [cytoplasmic] + Orthophosphate [cytoplasmic]
   Genes: Afer_2029_aferrooxidans

277. 1.0 H2O (cytop) + 1.0 Dihomo-gamma-linolenate (cytop) + 1.0 ATP (cytop) => 1.0 ADP (cytop) + 1.0 Orthophosphate (cytop) + 1.0 Dihomo-gamma-linolenate (extr) (TI3000602_CYTMEM__cytmem_aferrooxidans)
   Dihomo-gamma-linolenate [cytoplasmic] + ATP [cytoplasmic] + H2O [cytoplasmic] => Dihomo-gamma-linolenate [extracellular environment] + ADP [cytoplasmic] + Orthophosphate [cytoplasmic]
   Genes: Afer_2029_aferrooxidans